yeast-GEM (sys-bio/antimony): NAD Biosynthesis
Organism: an organism or community that the file does not name
5 reactions and 7 genes.
The model file names no subsystems; reactions are grouped by the subsystem or pathway that their identifiers have in BiGG, VMH, KEGG or MetaCyc, so a group may be only a fragment of its pathway.

1. NAD diphosphatase, EC 3.6.1.22
   H2O + NAD → AMP + 2 H+ + NMN  (peroxisome)
   Genes: NPY1

2. NAD kinase, EC 2.7.1.23, 2.7.1.86
   ATP + NAD → ADP + H+ + NADP(+)  (mitochondrion)
   Genes: YEF1 or UTR1 or POS5
   Evidence: PMID 15978040

3. NAPRtase, EC 6.3.4.21
   ATP + H+ + nicotinate + PRPP → ADP + diphosphate + nicotinic acid D-ribonucleotide + phosphate  (mitochondrion)
   Genes: NPT1

4. nicotinate-nucleotide diphosphorylase (carboxylating), EC 2.4.2.19
   2 H+ + PRPP + quinolinate → carbon dioxide + diphosphate + nicotinic acid D-ribonucleotide  (mitochondrion)
   Genes: BNA6

5. guanosine phosphorylase, EC 2.4.2.1
   guanosine + phosphate ⇌ alpha-D-ribose 1-phosphate(2-) + guanine  (mitochondrion)
   Genes: PNP1
   Evidence: PMID 23670538